119602.564 (emmamglass/PATHGENN): Exchange and demand reactions
Organism: Streptococcus dysgalactiae subsp. equisimilis
52 reactions.

Boundary reactions, extracellular, both ways: Deoxyinosine; Sulfate; L-Phenylalanine; Deoxyuridine; Folate; Thiamin; Sulfite; L-Methionine; L-Proline; BIOT; Fe2+; Mg; Na+; L-Leucine; Tetrathionate; Mn2+; L-Tryptophan; Co2+; Ca2+; L-Valine; Cl-; Nicotinamide; Pyridoxol; L-Histidine; Riboflavin; Phosphate; PAN; Trithionate; Thyminose; Guanine; K+; L-Tyrosine; H2O; H+; methymenaquinol 7; Ubiquinol-8; D-glucose-6-phosphate; Nitrite; L-Alanine; L-Arginine; L-Asparagine; L-Aspartate; L-Cysteine; L-Glutamine; L-Glutamate; Glycine; L-Isoleucine; L-Lysine; L-Serine; L-Threonine; D-Glucose.
Boundary reactions, cytosol, leaves the system: Biomass.